1261637.0 (lanl/friendlyNets): Thiamine metabolism
Organism: Anaerostipes sp. 992a
8 reactions and 6 genes.
The model file names no subsystems; reactions are grouped by the subsystem or pathway that their identifiers have in BiGG, VMH, KEGG or MetaCyc, so a group may be only a fragment of its pathway.

- Toxopyrimidine + ATP → 4-Amino-5-phosphomethyl-2-methylpyrimidine + ADP + H+ in the cytosol. ATP:4-amino-5-hydroxymethyl-2-methylpyrimidine 5-phosphotransferase (EC 2.7.1.49), encoded by WP_075669113.1.
- ATP + H+ + 4-Amino-5-phosphomethyl-2-methylpyrimidine → ADP + 4-Amino-2-methyl-5-diphosphomethylpyrimidine in the cytosol. ATP:4-amino-2-methyl-5-phosphomethylpyrimidine phosphotransferase (EC 2.7.4.7), encoded by WP_075669113.1.
- 4-Methyl-5--2-phosphoethyl-thiazole + 4-Amino-2-methyl-5-diphosphomethylpyrimidine → Thiamine phosphate + PPi in the cytosol. 2-methyl-4-amino-5-hydroxymethylpyrimidine-diphosphate:4-methyl-5-(2-phosphoethyl)-thiazole 2-methyl-4-aminopyridine-5-methenyltransferase (EC 2.5.1.3), encoded by WP_075669375.1.
- 2 H+ + 4-Amino-2-methyl-5-diphosphomethylpyrimidine + 2-(2-Carboxy-4-methylthiazol-5-yl)ethyl phosphate → CO2 + PPi + Thiamine phosphate in the cytosol. thiamine-phosphate diphosphorylase (EC 2.5.1.3), encoded by WP_075669375.1.
- S-Adenosyl-L-methionine + AIR ⇌ CO + Formate + L-Methionine + H+ + 4-Amino-5-phosphomethyl-2-methylpyrimidine + 5'-Deoxyadenosine in the cytosol. thiC (gene name) (EC 4.1.99.17), encoded by WP_075669377.1.
- Thiamin + ATP → TPP + AMP + H+ in the cytosol. ATP:thiamine diphosphotransferase (EC 2.7.6.2), encoded by WP_075669469.1.
- Pyruvate + H+ + Glyceraldehyde3-phosphate → CO2 + 1-deoxy-D-xylulose5-phosphate in the cytosol. 1-Deoxy-D-xylulose-5-phosphate pyruvate-lyase (carboxylating) (EC 2.2.1.7), encoded by WP_075669946.1.
- (2R,5Z)-4-methyl-5-[2-(phosphonatooxy)ethylidene]-2,5-dihydro-1,3-thiazole-2-carboxylate → 2-(2-Carboxy-4-methylthiazol-5-yl)ethyl phosphate in the cytosol. 2-(2-carboxy-4-methylthiazol-5-yl)ethyl phosphate isomerase (EC 5.3.99.10), encoded by WP_075670135.1.

Genes: WP_075669375.1, WP_075669113.1, WP_075669469.1, WP_075669946.1, WP_075670135.1, WP_075669377.1